Gut microbiome atlas model msp_1634, a genome-scale metabolic model of Slackia piriformis (metagenomic species pangenome msp_1634): subsystems with one or two reactions
The model file names no subsystems; reactions are grouped by the subsystem or pathway that their identifiers have in BiGG, VMH, KEGG or MetaCyc, so a group may be only a fragment of its pathway.

- H2O + PPi → 2 Phosphate + 2 H+ in the cytosol. Pyrophosphate phosphohydrolase (EC 3.6.1.1), no gene assigned.
Subsystem: (aminomethyl)phosphonate degradation

- H+ + H2CO3 ⇌ H2O + CO2 in the cytosol. Carbonic acid hydro-lyase (EC 4.2.1.1), no gene assigned.
- ADP + Carbamoylphosphate → ATP + H+ + Carbamate in the cytosol. ATP:carbamate phosphotransferase (EC 2.7.2.2), no gene assigned.
Subsystem: Nitrogen metabolism

- NADP + Formate → NADPH + CO2 in the cytosol. Formate:NADP+ oxidoreductase (EC 1.2.1.43), no gene assigned.
- H2O + D-fructose-1,6-bisphosphate → Phosphate + H+ + D-fructose-6-phosphate in the cytosol. D-Fructose-1,6-bisphosphate 1-phosphohydrolase (EC 3.1.3.11), no gene assigned.
Subsystem: Methane metabolism

- H2O + NADP + 2,5-Dioxopentanoate → NADPH + 2-Oxoglutarate + 2 H+ in the cytosol. 2,5-dioxopentanoate:NADP+ 5-oxidoreductase (EC 1.2.1.26), no gene assigned.
- UTP + Glucose-1-phosphate ⇌ PPi + UDP-glucose in the cytosol. UTP:alpha-D-glucose-1-phosphate uridylyltransferase (EC 2.7.7.9), no gene assigned.
Subsystem: Pentose and glucuronate interconversions

- L-Alanine ⇌ D-Alanine in the cytosol. L-Alanine racemase (EC 5.1.1.1), no gene assigned.
- ATP + 2 D-Alanine → ADP + Phosphate + H+ + Ala-Ala in the cytosol. D-AlanineD-Alanine ligase (ADP-forming) (EC 6.3.2.4), no gene assigned.
Subsystem: D-Alanine metabolism

- HMG-CoA ⇌ Acetyl-CoA + Acetoacetate in the cytosol. (S)-3-Hydroxy-3-methylglutaryl-CoA acetoacetate-lyase (EC 4.1.3.4), no gene assigned.
- Succinyl-CoA + Acetoacetate ⇌ Succinate + Acetoacetyl-CoA in the cytosol. Succinyl-CoA:3-oxo-acid CoA-transferase (EC 2.8.3.5), no gene assigned.
Subsystem: Synthesis and degradation of ketone bodies

- MTTL + O-Acetyl-L-homoserine → Acetate + L-Methionine + H+ in the cytosol. O-Acetyl-L-homoserine acetate-lyase (adding methanethiol) (EC 2.5.1.49, 4.2.99.10), no gene assigned.
Subsystem: S-methyl-5-thio-alpha-D-ribose 1-phosphate degradation II

- 2-Oxoglutarate + L-Tyrosine ⇌ L-Glutamate + p-hydroxyphenylpyruvate in the cytosol. L-Tyrosine:2-oxoglutarate aminotransferase (EC 2.6.1.1, 2.6.1.1, 2.6.1.9, 2.6.1.5, 2.6.1.57, 2.6.1.9), no gene assigned.
Subsystem: Ubiquinone and other terpenoid-quinone biosynthesis

- ATP + CoA + H+ + Propionate → PPi + AMP + Propionyl-CoA in the cytosol. Propanoate:CoA ligase (AMP-forming) (EC 6.2.1.17, 6.2.1.1), no gene assigned.
Subsystem: beta-alanine biosynthesis II

- D-fructose-6-phosphate + Glyceraldehyde3-phosphate ⇌ D-Xylulose5-phosphate + D-Erythrose4-phosphate in the cytosol. D-Fructose 6-phosphate:D-glyceraldehyde-3-phosphate glycolaldehyde (EC 2.2.1.1), no gene assigned.
- Sedoheptulose 1,7-bisphosphate ⇌ Glycerone-phosphate + D-Erythrose4-phosphate in the cytosol. Sedoheptulose 1,7-bisphosphate D-glyceraldehyde-3-phosphate-lyase (EC 4.1.2.13), no gene assigned.
Subsystem: Carbon fixation in photosynthetic organisms

- H2O + Glucocerebroside → D-Glucose + Ceramide in the cytosol. D-Glucosyl-N-acylsphingosine glucohydrolase (EC 3.2.1.45), no gene assigned.
Subsystem: Sphingolipid metabolism

- Pyruvate + L-Aspartate4-semialdehyde → 2 H2O + H+ + Dihydrodipicolinate in the cytosol. L-Aspartate-4-semialdehyde hydro-lyase (adding pyruvate and (EC 4.2.1.52), no gene assigned.
Subsystem: L-lysine biosynthesis I

- H2O + NAD + 3-Sulfinoalanine → NADH + H+ + L-Cysteate in the cytosol. rxn01758, no gene assigned.
Subsystem: Taurine and hypotaurine metabolism

- H2O + (R)-Amygdalin → D-Glucose + (R)-Prunasin in the cytosol. amygdalin beta-glucosidase (EC 3.2.1.117), no gene assigned.
- H2O + (R)-Prunasin → D-Glucose + Mandelonitrile in the cytosol. (R)-Prunasin beta-D-glucohydrolase (EC 3.2.1.118), no gene assigned.
Subsystem: Cyanoamino acid metabolism

- ATP + CoA + H+ + 4-Hydroxyphenylacetate → PPi + AMP + 4-Hydroxyphenylacetyl-CoA in the cytosol. 4-Hydroxyphenylacetate:CoA ligase (AMP-forming) (EC 6.2.1.30, 6.2.1.-), no gene assigned.
Subsystem: Tyrosine metabolism

- 2 H2O + NAD + Glucurone → NADH + 3 H+ + D-Glucarate in the cytosol. D-Glucuronolactone:NAD+ oxidoreductase (EC 1.2.1.3), no gene assigned.
Subsystem: Ascorbate and aldarate metabolism

- H2O + NAD + 4-Trimethylammoniobutanal → NADH + 2 H+ + gamma-butyrobetaine in the cytosol. 4-Trimethylammoniobutanal:NAD+ 1-oxidoreductase (EC 1.2.1.3, 1.2.1.47), no gene assigned.
- Glycine + 4-Trimethylammoniobutanal ⇌ 3-Hydroxy-N6,N6,N6-trimethyl-L-lysine in the cytosol. 5,10-Methylenetetrahydrofolate:glycine hydroxymethyltransferase (EC 2.1.2.1, 4.1.2.-), no gene assigned.
Subsystem: Lysine degradation

- H2O + NADP + 2,4-Diaminopentanoate ⇌ NADPH + NH3 + H+ + 2-Amino-4-oxopentanoate in the cytosol. D-threo-2,4-diaminopentanoate:NADP+ oxidoreductase(phosphorylating) (EC 1.2.1.12, 1.4.1.12), no gene assigned.
Subsystem: D-Arginine and D-ornithine metabolism

- H2O + beta-D-Glucosyl-2-coumarinate → D-Glucose + 2-Coumarinate in the cytosol. beta-D-Glucosyl-2-coumarinate glucohydrolase (EC 3.2.1.21), no gene assigned.
Subsystem: Phenylpropanoid biosynthesis

- H2O + Acrylamide → NH3 + Acrylate in the cytosol. AMID5 (EC 3.5.1.4), no gene assigned.
Subsystem: Styrene degradation

- NADPH + H+ + Acetoacetyl-CoA → NADP + 3-Hydroxybutanoyl-CoA in the cytosol. (S)-3-Hydroxybutanoyl-CoA:NADP+ oxidoreductase (EC 1.1.1.157), no gene assigned.
Subsystem: acetyl-CoA fermentation to butanoate II

- H2O + Benzamide → NH3 + Benzoate in the cytosol. Acylamide aminohydrolase (EC 3.5.1.4), no gene assigned.
Subsystem: Aminobenzoate degradation

- NADH + FMN + H+ → NAD + FMNH2 in the cytosol. FMNH2:NAD+ oxidoreductase (EC 1.5.1.29), no gene assigned.
- NADPH + FMN + H+ → NADP + FMNH2 in the cytosol. FMNH2:NADP+ oxidoreductase (EC 1.5.1.29), no gene assigned.
Subsystem: Butirosin and neomycin biosynthesis

- H2O + NAD + Perillaldehyde → NADH + 2 H+ + Perillic acid in the cytosol. Aldehyde:NAD+ oxidoreductase (EC 1.2.1.3), no gene assigned.
Subsystem: Limonene and pinene degradation

- Acetate + Quinol → H2O + 4-Hydroxyphenylacetate in the cytosol. aryl-ester hydrolase (EC 3.1.1.2), no gene assigned.
Subsystem: Bisphenol degradation

- FADH2 + 5-Carboxy-2-pentenoyl-CoA → FAD + Adipyl-CoA in the cytosol. dicarboxylate acyl-coa dehydrogenase (c6:0) (EC 1.3.99.-), no gene assigned.
Subsystem: Caprolactam degradation

- NAD + Tetrahydropteridine → NADH + H+ + Dihydropteridine in the cytosol. 5,6,7,8-tetrahydropteridine:NADH+ oxidoreductase (EC 1.5.1.34), no gene assigned.
- NADP + Tetrahydropteridine → NADPH + H+ + Dihydropteridine in the cytosol. 5,6,7,8-tetrahydropteridine:NADPH+ oxidoreductase (EC 1.5.1.34), no gene assigned.
Subsystem: tetrahydropteridine recycling

- NAD + H2 → NADH + H+ in the cytosol. Hydrogen:NAD+ oxidoreductase (EC 1.12.1.2), no gene assigned.
Subsystem: hydrogen oxidation II (aerobic, NAD)

- GDP-mannose + Dolichyl phosphate ⇌ GDP + Dolichyl phosphate D-mannose in the cytosol. GDPmannose:dolichyl-phosphate O-beta-D-mannosyltransferase (EC 2.4.1.83), no gene assigned.
Subsystem: N-Glycan biosynthesis

- S-Ribosylhomocysteine → Homocysteine + 4-5-dihydroxy-2-3-pentanedione in the cytosol. S-(5-deoxy-D-ribos-5-yl)-L-homocysteine homocysteine-lyase (EC 4.4.1.21), no gene assigned.
Subsystem: S-adenosyl-L-methionine cycle I

- NADP + H2 → NADPH + H+ in the cytosol. hydrogen:NADP+ oxidoreductase (EC 1.12.1.2), no gene assigned.
Subsystem: hydrogen oxidation III (anaerobic, NADP)

- NADPH + H+ + 3-Oxostearoyl-CoA → NADP + 3-Hydroxystearoyl-CoA in the cytosol. rxn07573 (EC 1.1.1.-), no gene assigned.
Subsystem: Biosynthesis of unsaturated fatty acids

- NADH + H+ + (2E)-Hexadecenoyl-[acp] → NAD + Palmitoyl-ACP in the cytosol. enoyl-[acyl-carrier-protein] reductase (NADH) (n-C16:0) (EC 1.3.1.9), no gene assigned.
Subsystem: superpathway of fatty acid biosynthesis II (plant)

- Glycerol-3-phosphate + strcoa → CoA + 1-octadecanoyl-sn-glycerol 3-phosphate in the cytosol. stearoyl-glycerol-3-phosphate O-acyltransferase (EC 2.3.1.15), no gene assigned.
Subsystem: superpathway of phospholipid biosynthesis I (bacteria)

- NADPH + O2 + H+ + 3alpha,7alpha-Dihydroxy-5beta-cholestan-26-al ⇌ H2O + NADP + 3alpha,7alpha-Dihydroxy-5beta-cholestanate in the cytosol. 3alpha,7alpha-dihydroxy-5beta-cholestanate,NADPH:oxygenoxidoreductase (26-hydroxylating) (EC 1.14.13.15), no gene assigned.
Subsystem: Primary bile acid biosynthesis

- Acetyl-CoA + Demethylphosphinothricin ⇌ CoA + N-Adpt in the cytosol. acetyl-CoA:demethylphosphinothricin N-acetyltransferase (EC 2.3.1.-, 2.3.1.183), no gene assigned.
Subsystem: Phosphonate and phosphinate metabolism

- H2O + O2 + S-Sulfanylglutathione → GSH + Sulfite in the cytosol. S-sulfanylglutathione:oxygen oxidoreductase (EC 1.13.11.18), no gene assigned.
Subsystem: sulfide oxidation III (persulfide dioxygenase)

- ADP [cytosol] + Phosphate [cytosol] + 4 H+ [extracellularC] → H2O [cytosol] + ATP [cytosol] + 3 H+ [cytosol]. ATP synthase (four protons for one ATP) (periplasm) (EC 3.6.3.14, 7.1.2.2), no gene assigned.
Subsystem: ATP biosynthesis

- ADP + Phosphate + Isovaleryl-CoA → ATP + CoA + Isovaleric acid in the cytosol. 4-Methyl-2-oxopentanoate:NAD+ oxidoreductase (EC 1.2.1.25), no gene assigned.
Subsystem: L-leucine degradation I